AGORA2 Escherichia coli 99 0848: Tryptophan metabolism
Organism: Escherichia coli 99 0848
18 reactions and 27 genes.

reaction | equation | compartment | EC | gene rule | PMID
5-Hydroxy-L-Tryptophan Decarboxy-Lyase | 5-hydroxy-L-tryptophan + H+ => CO2 + Serotonin | cytosol | 4.1.1.28 | EC990848_RS22875 or WP_001005582.1 | -
5-Hydroxykynurenamine Decarboxy-Lyase | 5-hydroxykynurenine + H+ => 5-Hydroxykynurenamine + CO2 | cytosol | 4.1.1.28 | WP_001005582.1 or EC990848_RS22875 | -
Acetyl Coenzyme A C-Acetyltransferase | 2 Acetyl-CoA <=> Acetoacetyl-CoA + CoA | cytosol | 2.3.1.9 | (WP_000531969.1 or WP_000438736.1 or EC990848_RS09810 or EC990848_RS02355) or (EC990848_RS02355 or WP_000656027.1 or EC990848_RS09810 or EC990848_RS07515) | -
anthranilate synthase | chorismate + L-glutamine => anthranilate + L-glutamate + H+ + Pyruvate | cytosol | 4.1.3.27 | 1005431.3.1894_2_5.peg or 1005431.3.1895_1.peg | -
anthranilate phosphoribosyltransferase | anthranilate + 5-Phospho-alpha-D-ribose 1-diphosphate => Diphosphate + N-(5-Phospho-D-ribosyl)anthranilate | cytosol | 2.4.2.18 | 1005431.3.1894_2_5.peg | -
phosphoribosylanthranilate isomerase | N-(5-Phospho-D-ribosyl)anthranilate <=> 1-(2-Carboxyphenylamino)-1-deoxy-D-ribulose 5-phosphate | cytosol | 5.3.1.24 | 1005431.3.1893_9_6.peg | -
indole-3-glycerol-phosphate synthase | 1-(2-Carboxyphenylamino)-1-deoxy-D-ribulose 5-phosphate + H+ => C-(3-Indolyl)-glycerol 3-phosphate + CO2 + H2O | cytosol | 4.1.1.48 | 1005431.3.1893_9_6.peg | -
tryptophan synthase (indoleglycerol phosphate) | C-(3-Indolyl)-glycerol 3-phosphate + L-serine => Glyceraldehyde 3-phosphate + H2O + L-tryptophan | cytosol | 4.2.1.20 | 1005431.3.1891_10.peg or 1005431.3.1892_11.peg | -
(1S,2R)-1-C-(indol-3-yl)glycerol 3-phosphate | C-(3-Indolyl)-glycerol 3-phosphate <=> Glyceraldehyde 3-phosphate + Indole | cytosol | 4.2.1.20 | (EC990848_RS15385 and EC990848_RS15380) or EC990848_RS20920 | -
tryptophan synthase (indole) | Indole + L-serine => H2O + L-tryptophan | cytosol | 4.2.1.122, 4.2.1.20 | (EC990848_RS15385 and EC990848_RS15380) or EC990848_RS20920 | -
L-Tryptophan Decarboxy-Lyase | H+ + L-tryptophan => CO2 + Tryptamine | cytosol | 4.1.1.28 | EC990848_RS22875 or WP_001005582.1 | -
Tryptophan 2-monooxygenase | O2 + L-tryptophan => CO2 + H2O + Indole-3-acetamide | cytosol | 1.13.12.3 | - | -
Tryptophanase (L-tryptophan) irreversible | H2O + L-tryptophan => Indole + Ammonium + Pyruvate | cytosol | - | - | -
anthranilate synthase 2 | chorismate + Ammonium => anthranilate + H2O + H+ + Pyruvate | cytosol | 4.1.3.27 | (EC990848_RS15370 and EC990848_RS15365) or (WP_000052201.1 or EC990848_RS21105) | -
5-(2-Formylethyl)-4,6-dihydroxypicolinate: NADP+ Oxidoreductase | 5-(beta-Formylethyl)-4,6-dihydroxypicolinate + H2O + NADP+ <=> 5-(beta-Carboxyethyl)-4,6-dihydroxypicolinate + 2 H+ + NADPH | cytosol | - | WP_000799956.1 or EC990848_RS04635 | -
5-(2-Formylethyl)-4,6-dihydroxypicolinate: NAD+ Oxidoreductase | 5-(beta-Formylethyl)-4,6-dihydroxypicolinate + H2O + NAD+ <=> 5-(beta-Carboxyethyl)-4,6-dihydroxypicolinate + 2 H+ + NADH | cytosol | - | WP_000799956.1 or EC990848_RS04635 | -
Catalase | 2 3-hydroxyanthranilate + 4 O2 => Cinnavalininate + 2 Hydrogen peroxide + 4 H+ + 2 superoxide | cytosol | 1.11.1.6 | EC990848_RS17085 or EC990848_RS13265 or EC990848_RS22940 or WP_000488340.1 | -
Picolinic Acid Decarboxylase | cis,cis-2-amino-3-(3-oxoprop-1-enyl)but-2-enedioate + H+ => 2-aminomuconate 6-semialdehyde(1-) + CO2 | cytosol | 4.1.1.45 | WP_001301499.1 | -